Glycerophospholipid metabolism in Saccharomyces cerevisiae S288C
Subsystem of Model Exported from COBRA Toolbox (hongzhonglu/yeast_GEM_multi_omics_analysis), a genome-scale metabolic model of Saccharomyces cerevisiae S288C. It holds 141 reactions and 23 genes.

1. ethanolamine kinase (r_0368)
   ATP + ethanolamine → ADP + H+ + O-phosphoethanolamine  (cytoplasm)
   Genes: EKI1 [YDR147W] or CKI1 [YLR133W]

2. phosphoethanolamine cytidyltransferase (r_0885)
   CTP + H+ + O-phosphoethanolamine → CDP-ethanolamine + diphosphate  (cytoplasm)
   Genes: ECT1 [YGR007W]

3. glycerol-3-phosphate dehydrogenase (NAD) (r_0491)
   dihydroxyacetone phosphate + H+ + NADH → glycerol 3-phosphate + NAD  (cytoplasm)
   Genes: GPD1 [YDL022W] or GPD2 [YOL059W]

4. glycerol-3-phosphate dehydrogenase (NAD) (r_0492)
   dihydroxyacetone phosphate + H+ + NADH → glycerol 3-phosphate + NAD  (cytoplasm)
   Genes: GPD2 [YOL059W]

5. glycerophosphodiester phosphodiesterase (glycerophosphocholine) (r_0497)
   H2O + sn-glycero-3-phosphocholine → choline + glycerol 3-phosphate + H+  (cytoplasm)
   Genes: GDE1 [YPL110C]

6. choline kinase (r_0273)
   ATP + choline → ADP + choline phosphate + H+  (cytoplasm)
   Genes: CKI1 [YLR133W]

7. choline phosphate cytididyltransferase (r_0274)
   choline phosphate + CTP + H+ → CDP-choline + diphosphate  (cytoplasm)
   Genes: PCT1 [YGR202C]

8. acyl dhap reductase (16:0), ER membrane (r_2324)
   H+ + NADPH + acylglycerone phosphate (16:0) → NADP(+) + 1-acyl-sn-glycerol 3-phosphate (16:0)  (cytoplasm)
   Genes: AYR1 [YIL124W]

9. acyl dhap reductase (16:1), ER membrane (r_2325)
   H+ + NADPH + acylglycerone phosphate (16:1) → NADP(+) + 1-acyl-sn-glycerol 3-phosphate (16:1)  (cytoplasm)
   Genes: AYR1 [YIL124W]

10. acyl dhap reductase (18:0), ER membrane (r_2326)
   H+ + NADPH + acylglycerone phosphate (18:0) → NADP(+) + 1-acyl-sn-glycerol 3-phosphate (18:0)  (cytoplasm)
   Genes: AYR1 [YIL124W]

11. acyl dhap reductase (18:1), ER membrane (r_2327)
   H+ + NADPH + acylglycerone phosphate (18:1) → NADP(+) + 1-acyl-sn-glycerol 3-phosphate (18:1)  (cytoplasm)
   Genes: AYR1 [YIL124W]

12. acyl dhap reductase (16:0), lipid particle (r_2328)
   H+ + acylglycerone phosphate (16:0) + NADPH → 1-acyl-sn-glycerol 3-phosphate (16:0) + NADP(+)  (cytoplasm)
   Genes: AYR1 [YIL124W]

13. acyl dhap reductase (16:1), lipid particle (r_2329)
   H+ + acylglycerone phosphate (16:1) + NADPH → 1-acyl-sn-glycerol 3-phosphate (16:1) + NADP(+)  (cytoplasm)
   Genes: AYR1 [YIL124W]

14. acyl dhap reductase (18:0), lipid particle (r_2330)
   H+ + acylglycerone phosphate (18:0) + NADPH → 1-acyl-sn-glycerol 3-phosphate (18:0) + NADP(+)  (cytoplasm)
   Genes: AYR1 [YIL124W]

15. acyl dhap reductase (18:1), lipid particle (r_2331)
   H+ + acylglycerone phosphate (18:1) + NADPH → 1-acyl-sn-glycerol 3-phosphate (18:1) + NADP(+)  (cytoplasm)
   Genes: AYR1 [YIL124W]

16. CDP-diacylglycerol synthase (1-16:0, 2-16:1), ER membrane (r_2432)
   H+ + phosphatidate (1-16:0, 2-16:1) + CTP ⇌ diphosphate + CDP-diacylglycerol (1-16:0, 2-16:1)  (cytoplasm)
   Genes: CDS1 [YBR029C]

17. PS synthase (1-16:0, 2-16:1), ER membrane (r_2446)
   CDP-diacylglycerol (1-16:0, 2-16:1) + L-serine → 2 H+ + CMP + phosphatidyl-L-serine (1-16:0, 2-16:1)  (cytoplasm)
   Genes: CHO1 [YER026C]
   Note: model.S(1281,1138) curated (PR #222)

18. CDP-diacylglycerol synthase (1-16:1, 2-16:1), ER membrane (r_2433)
   H+ + phosphatidate (1-16:1, 2-16:1) + CTP ⇌ diphosphate + CDP-diacylglycerol (1-16:1, 2-16:1)  (cytoplasm)
   Genes: CDS1 [YBR029C]

19. PS synthase (1-16:1, 2-16:1), ER membrane (r_2447)
   CDP-diacylglycerol (1-16:1, 2-16:1) + L-serine → 2 H+ + CMP + phosphatidyl-L-serine (1-16:1, 2-16:1)  (cytoplasm)
   Genes: CHO1 [YER026C]
   Note: model.S(1281,1139) curated (PR #222)

20. CDP-diacylglycerol synthase (1-18:0, 2-16:1), ER membrane (r_2434)
   H+ + phosphatidate (1-18:0, 2-16:1) + CTP ⇌ diphosphate + CDP-diacylglycerol (1-18:0, 2-16:1)  (cytoplasm)
   Genes: CDS1 [YBR029C]

21. PS synthase (1-18:0, 2-16:1), ER membrane (r_2448)
   CDP-diacylglycerol (1-18:0, 2-16:1) + L-serine → 2 H+ + CMP + phosphatidyl-L-serine (1-18:0, 2-16:1)  (cytoplasm)
   Genes: CHO1 [YER026C]
   Note: model.S(1281,1140) curated (PR #222)

22. CDP-diacylglycerol synthase (1-16:0, 2-18:1), ER membrane (r_2436)
   H+ + phosphatidate (1-16:0, 2-18:1) + CTP ⇌ diphosphate + CDP-diacylglycerol (1-16:0, 2-18:1)  (cytoplasm)
   Genes: CDS1 [YBR029C]

23. PS synthase (1-16:0, 2-18:1), ER membrane (r_2450)
   CDP-diacylglycerol (1-16:0, 2-18:1) + L-serine → 2 H+ + CMP + phosphatidyl-L-serine (1-16:0, 2-18:1)  (cytoplasm)
   Genes: CHO1 [YER026C]
   Note: model.S(1281,1142) curated (PR #222)

24. CDP-diacylglycerol synthase (1-18:0, 2-18:1), ER membrane (r_2438)
   H+ + phosphatidate (1-18:0, 2-18:1) + CTP ⇌ diphosphate + CDP-diacylglycerol (1-18:0, 2-18:1)  (cytoplasm)
   Genes: CDS1 [YBR029C]

25. CDP-diacylglycerol synthase (1-18:1, 2-18:1), ER membrane (r_2439)
   H+ + phosphatidate (1-18:1, 2-18:1) + CTP ⇌ diphosphate + CDP-diacylglycerol (1-18:1, 2-18:1)  (cytoplasm)
   Genes: CDS1 [YBR029C]

26. PS synthase (1-18:1, 2-18:1), ER membrane (r_2453)
   CDP-diacylglycerol (1-18:1, 2-18:1) + L-serine → 2 H+ + CMP + phosphatidyl-L-serine (1-18:1, 2-18:1)  (cytoplasm)
   Genes: CHO1 [YER026C]
   Note: model.S(1281,1145) curated (PR #222)

27. CDP-diacylglycerol synthase (1-18:0, 2-16:1), mitochondrial membrane (r_2442)
   CTP + H+ + phosphatidate (1-18:0, 2-16:1) ⇌ diphosphate + CDP-diacylglycerol (1-18:0, 2-16:1)  (cytoplasm)
   Genes: CDS1 [YBR029C]

28. CDP-diacylglycerol synthase (1-16:1, 2-18:1), mitochondrial membrane (r_2445)
   CTP + H+ + phosphatidate (1-16:1, 2-18:1) ⇌ diphosphate + CDP-diacylglycerol (1-16:1, 2-18:1)  (cytoplasm)
   Genes: CDS1 [YBR029C]

29. PS decarboxylase (1-16:0, 2-16:1), mitochondrial membrane (r_2464)
   phosphatidyl-L-serine (1-16:0, 2-16:1) → carbon dioxide + phosphatidylethanolamine (1-16:0, 2-16:1)  (cytoplasm)
   Genes: PSD1 [YNL169C]
   Note: model.S(1588,1156) curated (PR #222)

30. PS decarboxylase (1-16:1, 2-16:1), mitochondrial membrane (r_2465)
   phosphatidyl-L-serine (1-16:1, 2-16:1) → carbon dioxide + phosphatidylethanolamine (1-16:1, 2-16:1)  (cytoplasm)
   Genes: PSD1 [YNL169C]
   Note: model.S(1588,1157) curated (PR #222)

31. PS decarboxylase (1-18:0, 2-16:1), mitochondrial membrane (r_2466)
   phosphatidyl-L-serine (1-18:0, 2-16:1) → carbon dioxide + phosphatidylethanolamine (1-18:0, 2-16:1)  (cytoplasm)
   Genes: PSD1 [YNL169C]
   Note: model.S(1588,1158) curated (PR #222)

32. PS decarboxylase (1-18:1, 2-16:1), mitochondrial membrane (r_2467)
   phosphatidyl-L-serine (1-18:1, 2-16:1) → carbon dioxide + phosphatidylethanolamine (1-18:1, 2-16:1)  (cytoplasm)
   Genes: PSD1 [YNL169C]
   Note: model.S(1588,1159) curated (PR #222)

33. PS decarboxylase (1-16:0, 2-18:1), mitochondrial membrane (r_2468)
   phosphatidyl-L-serine (1-16:0, 2-18:1) → carbon dioxide + phosphatidylethanolamine (1-16:0, 2-18:1)  (cytoplasm)
   Genes: PSD1 [YNL169C]
   Note: model.S(1588,1160) curated (PR #222)

34. PS decarboxylase (1-16:1, 2-18:1), mitochondrial membrane (r_2469)
   phosphatidyl-L-serine (1-16:1, 2-18:1) → carbon dioxide + phosphatidylethanolamine (1-16:1, 2-18:1)  (cytoplasm)
   Genes: PSD1 [YNL169C]
   Note: model.S(1588,1161) curated (PR #222)

35. PS decarboxylase (1-18:0, 2-18:1), mitochondrial membrane (r_2470)
   phosphatidyl-L-serine (1-18:0, 2-18:1) → carbon dioxide + phosphatidylethanolamine (1-18:0, 2-18:1)  (cytoplasm)
   Genes: PSD1 [YNL169C]
   Note: model.S(1588,1162) curated (PR #222)

36. PS decarboxylase (1-18:1, 2-18:1), mitochondrial membrane (r_2471)
   phosphatidyl-L-serine (1-18:1, 2-18:1) → carbon dioxide + phosphatidylethanolamine (1-18:1, 2-18:1)  (cytoplasm)
   Genes: PSD1 [YNL169C]
   Note: model.S(1588,1163) curated (PR #222)

37. PE methyltransferase (1-16:0, 2-16:1), ER membrane (r_2488)
   phosphatidylethanolamine (1-16:0, 2-16:1) + S-adenosyl-L-methionine → H+ + S-adenosyl-L-homocysteine + phosphatidyl-N-methylethanolamine (1-16:0, 2-16:1)  (cytoplasm)
   Genes: CHO2 [YGR157W] or OPI3 [YJR073C]

38. phosphatidyl-N-methylethanolamine methyltransferase (1-16:0, 2-16:1), ER membrane (r_2496)
   S-adenosyl-L-methionine + phosphatidyl-N-methylethanolamine (1-16:0, 2-16:1) → H+ + S-adenosyl-L-homocysteine + phosphatidyl-N,N-dimethylethanolamine (1-16:0, 2-16:1)  (cytoplasm)
   Genes: OPI3 [YJR073C]

39. phosphatidyl-N,N-dimethylethanolamine methyltransferase (1-16:0, 2-16:1), ER membrane (r_2504)
   S-adenosyl-L-methionine + phosphatidyl-N,N-dimethylethanolamine (1-16:0, 2-16:1) → H+ + S-adenosyl-L-homocysteine + phosphatidylcholine (1-16:0, 2-16:1)  (cytoplasm)
   Genes: OPI3 [YJR073C]

40. PC phospholipase B (1-16:0, 2-16:1), ER membrane (r_3022)
   H2O + phosphatidylcholine (1-16:0, 2-16:1) → H+ + palmitoleate + 1-acylglycerophosphocholine (16:0)  (cytoplasm)
   Genes: NTE1 [YML059C]

41. LPC phospholipase B (16:0), ER membrane (r_3030)
   H2O + 1-acylglycerophosphocholine (16:0) → H+ + palmitate + sn-glycero-3-phosphocholine  (cytoplasm)
   Genes: NTE1 [YML059C]

42. PE methyltransferase (1-16:1, 2-16:1), ER membrane (r_2489)
   S-adenosyl-L-methionine + phosphatidylethanolamine (1-16:1, 2-16:1) → H+ + S-adenosyl-L-homocysteine + phosphatidyl-N-methylethanolamine (1-16:1, 2-16:1)  (cytoplasm)
   Genes: CHO2 [YGR157W] or OPI3 [YJR073C]

43. phosphatidyl-N-methylethanolamine methyltransferase (1-16:1, 2-16:1), ER membrane (r_2497)
   S-adenosyl-L-methionine + phosphatidyl-N-methylethanolamine (1-16:1, 2-16:1) → H+ + S-adenosyl-L-homocysteine + phosphatidyl-N,N-dimethylethanolamine (1-16:1, 2-16:1)  (cytoplasm)
   Genes: OPI3 [YJR073C]

44. phosphatidyl-N,N-dimethylethanolamine methyltransferase (1-16:1, 2-16:1), ER membrane (r_2505)
   S-adenosyl-L-methionine + phosphatidyl-N,N-dimethylethanolamine (1-16:1, 2-16:1) → H+ + S-adenosyl-L-homocysteine + phosphatidylcholine (1-16:1, 2-16:1)  (cytoplasm)
   Genes: OPI3 [YJR073C]

45. PC phospholipase B (1-16:1, 2-16:1), ER membrane (r_3023)
   H2O + phosphatidylcholine (1-16:1, 2-16:1) → H+ + palmitoleate + 1-acylglycerophosphocholine (16:1)  (cytoplasm)
   Genes: NTE1 [YML059C]

46. LPC phospholipase B (16:1), ER membrane (r_3031)
   H2O + 1-acylglycerophosphocholine (16:1) → H+ + palmitoleate + sn-glycero-3-phosphocholine  (cytoplasm)
   Genes: NTE1 [YML059C]

47. PE methyltransferase (1-18:0, 2-16:1), ER membrane (r_2490)
   S-adenosyl-L-methionine + phosphatidylethanolamine (1-18:0, 2-16:1) → H+ + S-adenosyl-L-homocysteine + phosphatidyl-N-methylethanolamine (1-18:0, 2-16:1)  (cytoplasm)
   Genes: CHO2 [YGR157W] or OPI3 [YJR073C]

48. phosphatidyl-N-methylethanolamine methyltransferase (1-18:0, 2-16:1), ER membrane (r_2498)
   S-adenosyl-L-methionine + phosphatidyl-N-methylethanolamine (1-18:0, 2-16:1) → H+ + S-adenosyl-L-homocysteine + phosphatidyl-N,N-dimethylethanolamine (1-18:0, 2-16:1)  (cytoplasm)
   Genes: OPI3 [YJR073C]

49. phosphatidyl-N,N-dimethylethanolamine methyltransferase (1-18:0, 2-16:1), ER membrane (r_2506)
   S-adenosyl-L-methionine + phosphatidyl-N,N-dimethylethanolamine (1-18:0, 2-16:1) → H+ + S-adenosyl-L-homocysteine + phosphatidylcholine (1-18:0, 2-16:1)  (cytoplasm)
   Genes: OPI3 [YJR073C]

50. PC phospholipase B (1-18:0, 2-16:1), ER membrane (r_3024)
   H2O + phosphatidylcholine (1-18:0, 2-16:1) → H+ + palmitoleate + 1-acylglycerophosphocholine (18:0)  (cytoplasm)
   Genes: NTE1 [YML059C]

51. LPC phospholipase B (18:0), ER membrane (r_3032)
   H2O + 1-acylglycerophosphocholine (18:0) → H+ + stearate + sn-glycero-3-phosphocholine  (cytoplasm)
   Genes: NTE1 [YML059C]

52. PE methyltransferase (1-18:1, 2-16:1), ER membrane (r_2491)
   S-adenosyl-L-methionine + phosphatidylethanolamine (1-18:1, 2-16:1) → H+ + S-adenosyl-L-homocysteine + phosphatidyl-N-methylethanolamine (1-18:1, 2-16:1)  (cytoplasm)
   Genes: CHO2 [YGR157W] or OPI3 [YJR073C]

53. PE methyltransferase (1-16:0, 2-18:1), ER membrane (r_2492)
   S-adenosyl-L-methionine + phosphatidylethanolamine (1-16:0, 2-18:1) → H+ + S-adenosyl-L-homocysteine + phosphatidyl-N-methylethanolamine (1-16:0, 2-18:1)  (cytoplasm)
   Genes: CHO2 [YGR157W] or OPI3 [YJR073C]

54. phosphatidyl-N-methylethanolamine methyltransferase (1-16:0, 2-18:1), ER membrane (r_2500)
   S-adenosyl-L-methionine + phosphatidyl-N-methylethanolamine (1-16:0, 2-18:1) → H+ + S-adenosyl-L-homocysteine + phosphatidyl-N,N-dimethylethanolamine (1-16:0, 2-18:1)  (cytoplasm)
   Genes: OPI3 [YJR073C]

55. phosphatidyl-N,N-dimethylethanolamine methyltransferase (1-16:0, 2-18:1), ER membrane (r_2508)
   S-adenosyl-L-methionine + phosphatidyl-N,N-dimethylethanolamine (1-16:0, 2-18:1) → H+ + S-adenosyl-L-homocysteine + phosphatidylcholine (1-16:0, 2-18:1)  (cytoplasm)
   Genes: OPI3 [YJR073C]

56. PC phospholipase B (1-16:0, 2-18:1), ER membrane (r_3026)
   H2O + phosphatidylcholine (1-16:0, 2-18:1) → H+ + oleate + 1-acylglycerophosphocholine (16:0)  (cytoplasm)
   Genes: NTE1 [YML059C]

57. PE methyltransferase (1-16:1, 2-18:1), ER membrane (r_2493)
   S-adenosyl-L-methionine + phosphatidylethanolamine (1-16:1, 2-18:1) → H+ + S-adenosyl-L-homocysteine + phosphatidyl-N-methylethanolamine (1-16:1, 2-18:1)  (cytoplasm)
   Genes: CHO2 [YGR157W] or OPI3 [YJR073C]

58. PE methyltransferase (1-18:0, 2-18:1), ER membrane (r_2494)
   S-adenosyl-L-methionine + phosphatidylethanolamine (1-18:0, 2-18:1) → H+ + S-adenosyl-L-homocysteine + phosphatidyl-N-methylethanolamine (1-18:0, 2-18:1)  (cytoplasm)
   Genes: CHO2 [YGR157W] or OPI3 [YJR073C]

59. PE methyltransferase (1-18:1, 2-18:1), ER membrane (r_2495)
   S-adenosyl-L-methionine + phosphatidylethanolamine (1-18:1, 2-18:1) → H+ + S-adenosyl-L-homocysteine + phosphatidyl-N-methylethanolamine (1-18:1, 2-18:1)  (cytoplasm)
   Genes: CHO2 [YGR157W] or OPI3 [YJR073C]

60. PGP phosphatase (1-16:0, 2-16:1), mitochondrial membrane (r_2542)
   3-(3-sn-phosphatidyl)-sn-glycerol 1-phosphate (1-16:0, 2-16:1) + H2O → 2 H+ + phosphatidylglycerol (1-16:0, 2-16:1) + phosphate  (cytoplasm)
   Genes: GEP4 [YHR100C]
   Note: model.S(1588,1234) curated (PR #222)

61. PG phospholipase C (1-16:0, 2-16:1), mitochondrial membrane (r_3098)
   H2O + phosphatidylglycerol (1-16:0, 2-16:1) → 2 H+ + glycerol 3-phosphate + diglyceride (1-16:0, 2-16:1)  (cytoplasm)
   Genes: PGC1 [YPL206C]
   Note: model.S(1588,1772) curated (PR #222)

62. phosphatidylglycerolphosphate synthase (1-16:0, 2-18:1), mitochondrial membrane (r_2540)
   CDP-diacylglycerol (1-16:0, 2-18:1) + glycerol 3-phosphate → CMP + 3-(3-sn-phosphatidyl)-sn-glycerol 1-phosphate (1-16:0, 2-18:1)  (cytoplasm)
   Genes: PGS1 [YCL004W]
   Note: model.S(1588,1232) curated (PR #222)

63. PGP phosphatase (1-16:0, 2-18:1), mitochondrial membrane (r_2546)
   3-(3-sn-phosphatidyl)-sn-glycerol 1-phosphate (1-16:0, 2-18:1) + H2O → 2 H+ + phosphate + phosphatidylglycerol (1-16:0, 2-18:1)  (cytoplasm)
   Genes: GEP4 [YHR100C]
   Note: model.S(1588,1238) curated (PR #222)

64. CL synthase (1-16:0, 2-18:1, 3-16:0, 4-18:1), mitochondrial membrane (r_2576)
   CDP-diacylglycerol (1-16:0, 2-18:1) + phosphatidylglycerol (1-16:0, 2-18:1) → 2 H+ + CMP + cardiolipin (1-16:0, 2-18:1, 3-16:0, 4-18:1)  (cytoplasm)
   Genes: CRD1 [YDL142C]
   Note: model.S(1588,1268) curated (PR #222)

65. CL (1-16:0, 2-18:1, 3-16:0, 4-18:1) phospholipase (1-position), mitochondrial membrane (r_2600)
   H2O + cardiolipin (1-16:0, 2-18:1, 3-16:0, 4-18:1) → H+ + palmitate + monolysocardiolipin (2-18:1, 3-16:0, 4-18:1)  (cytoplasm)
   Genes: CLD1 [YGR110W]

66. MLCL (2-18:1, 3-16:0, 4-18:1):PC (1-16:0, 2-16:1) acyltransferase, mitochondrial membrane (r_2700)
   monolysocardiolipin (2-18:1, 3-16:0, 4-18:1) + phosphatidylcholine (1-16:0, 2-16:1) ⇌ cardiolipin (1-16:1, 2-18:1, 3-16:0, 4-18:1) + 1-acylglycerophosphocholine (16:0)  (cytoplasm)
   Genes: TAZ1 [YPR140W]

67. CL (1-16:1, 2-18:1, 3-16:0, 4-18:1) phospholipase (3-position), mitochondrial membrane (r_2619)
   H2O + cardiolipin (1-16:1, 2-18:1, 3-16:0, 4-18:1) → H+ + palmitate + monolysocardiolipin (1-16:1, 2-18:1, 4-18:1)  (cytoplasm)
   Genes: CLD1 [YGR110W]

68. MLCL (2-16:1, 3-16:1, 4-18:1):PC (1-16:0, 2-16:1) acyltransferase, mitochondrial membrane (r_2660)
   monolysocardiolipin (2-16:1, 3-16:1, 4-18:1) + phosphatidylcholine (1-16:0, 2-16:1) ⇌ cardiolipin (1-16:1, 2-16:1, 3-16:1, 4-18:1) + 1-acylglycerophosphocholine (16:0)  (cytoplasm)
   Genes: TAZ1 [YPR140W]

69. MLCL (1-16:1, 2-16:1, 4-18:1):PC (1-18:0, 2-16:1) acyltransferase, mitochondrial membrane (r_2742)
   monolysocardiolipin (1-16:1, 2-16:1, 4-18:1) + phosphatidylcholine (1-18:0, 2-16:1) ⇌ cardiolipin (1-16:1, 2-16:1, 3-16:1, 4-18:1) + 1-acylglycerophosphocholine (18:0)  (cytoplasm)
   Genes: TAZ1 [YPR140W]

70. lysoPC acyltransferase (1-18:0, 2-16:1), mitochondrial membrane (r_2816)
   1-acylglycerophosphocholine (18:0) + palmitoleoyl-CoA(4-) → phosphatidylcholine (1-18:0, 2-16:1) + coenzyme A  (cytoplasm)

71. lysoPC acyltransferase (1-18:0, 2-18:1), mitochondrial membrane (r_2817)
   1-acylglycerophosphocholine (18:0) + oleoyl-CoA → phosphatidylcholine (1-18:0, 2-18:1) + coenzyme A  (cytoplasm)

72. MLCL (1-18:0, 2-16:1, 4-16:1):PC (1-16:0, 2-18:1) acyltransferase, mitochondrial membrane (r_2752)
   monolysocardiolipin (1-18:0, 2-16:1, 4-16:1) + phosphatidylcholine (1-16:0, 2-18:1) ⇌ cardiolipin (1-18:0, 2-16:1, 3-18:1, 4-16:1) + 1-acylglycerophosphocholine (16:0)  (cytoplasm)
   Genes: TAZ1 [YPR140W]

73. CL (1-18:0, 2-16:1, 3-18:1, 4-16:1) phospholipase (1-position), mitochondrial membrane (r_2593)
   H2O + cardiolipin (1-18:0, 2-16:1, 3-18:1, 4-16:1) → H+ + monolysocardiolipin (2-16:1, 3-18:1, 4-16:1) + stearate  (cytoplasm)
   Genes: CLD1 [YGR110W]

74. lysoPC acyltransferase (1-16:0, 2-16:1), mitochondrial membrane (r_2812)
   1-acylglycerophosphocholine (16:0) + palmitoleoyl-CoA(4-) → phosphatidylcholine (1-16:0, 2-16:1) + coenzyme A  (cytoplasm)

75. lysoPC acyltransferase (1-16:0, 2-18:1), mitochondrial membrane (r_2813)
   1-acylglycerophosphocholine (16:0) + oleoyl-CoA → phosphatidylcholine (1-16:0, 2-18:1) + coenzyme A  (cytoplasm)

76. CL (1-16:0, 2-18:1, 3-16:0, 4-18:1) phospholipase (3-position), mitochondrial membrane (r_2616)
   H2O + cardiolipin (1-16:0, 2-18:1, 3-16:0, 4-18:1) → H+ + palmitate + monolysocardiolipin (1-16:0, 2-18:1, 4-18:1)  (cytoplasm)
   Genes: CLD1 [YGR110W]

77. PG phospholipase C (1-16:0, 2-18:1), mitochondrial membrane (r_3102)
   H2O + phosphatidylglycerol (1-16:0, 2-18:1) → 2 H+ + glycerol 3-phosphate + diglyceride (1-16:0, 2-18:1)  (cytoplasm)
   Genes: PGC1 [YPL206C]
   Note: model.S(1588,1776) curated (PR #222)

78. PGP phosphatase (1-16:1, 2-16:1), mitochondrial membrane (r_2543)
   3-(3-sn-phosphatidyl)-sn-glycerol 1-phosphate (1-16:1, 2-16:1) + H2O → 2 H+ + phosphate + phosphatidylglycerol (1-16:1, 2-16:1)  (cytoplasm)
   Genes: GEP4 [YHR100C]
   Note: model.S(1588,1235) curated (PR #222)

79. PG phospholipase C (1-16:1, 2-16:1), mitochondrial membrane (r_3099)
   H2O + phosphatidylglycerol (1-16:1, 2-16:1) → 2 H+ + glycerol 3-phosphate + diglyceride (1-16:1, 2-16:1)  (cytoplasm)
   Genes: PGC1 [YPL206C]
   Note: model.S(1588,1773) curated (PR #222)

80. PGP phosphatase (1-18:0, 2-16:1), mitochondrial membrane (r_2544)
   3-(3-sn-phosphatidyl)-sn-glycerol 1-phosphate (1-18:0, 2-16:1) + H2O → 2 H+ + phosphate + phosphatidylglycerol (1-18:0, 2-16:1)  (cytoplasm)
   Genes: GEP4 [YHR100C]
   Note: model.S(1588,1236) curated (PR #222)

81. CL synthase (1-18:1, 2-16:1, 3-18:0, 4-16:1), mitochondrial membrane (r_2568)
   CDP-diacylglycerol (1-18:1, 2-16:1) + phosphatidylglycerol (1-18:0, 2-16:1) → 2 H+ + CMP + cardiolipin (1-18:1, 2-16:1, 3-18:0, 4-16:1)  (cytoplasm)
   Genes: CRD1 [YDL142C]
   Note: model.S(1588,1260) curated (PR #222)

82. CL (1-18:1, 2-16:1, 3-18:0, 4-16:1) phospholipase (3-position), mitochondrial membrane (r_2612)
   H2O + cardiolipin (1-18:1, 2-16:1, 3-18:0, 4-16:1) → H+ + stearate + monolysocardiolipin (1-18:1, 2-16:1, 4-16:1)  (cytoplasm)
   Genes: CLD1 [YGR110W]

83. MLCL (1-18:1, 2-16:1, 4-16:1):PC (1-18:1, 2-18:1) acyltransferase, mitochondrial membrane (r_2771)
   monolysocardiolipin (1-18:1, 2-16:1, 4-16:1) + phosphatidylcholine (1-18:1, 2-18:1) ⇌ cardiolipin (1-18:1, 2-16:1, 3-18:1, 4-16:1) + 1-acylglycerophosphocholine (18:1)  (cytoplasm)
   Genes: TAZ1 [YPR140W]

84. MLCL (2-16:1, 3-18:0, 4-16:1):PC (1-18:1, 2-18:1) acyltransferase, mitochondrial membrane (r_2643)
   monolysocardiolipin (2-16:1, 3-18:0, 4-16:1) + phosphatidylcholine (1-18:1, 2-18:1) ⇌ cardiolipin (1-18:1, 2-16:1, 3-18:0, 4-16:1) + 1-acylglycerophosphocholine (18:1)  (cytoplasm)
   Genes: TAZ1 [YPR140W]

85. MLCL (2-16:1, 3-16:0, 4-18:1):PC (1-18:1, 2-16:1) acyltransferase, mitochondrial membrane (r_2655)
   monolysocardiolipin (2-16:1, 3-16:0, 4-18:1) + phosphatidylcholine (1-18:1, 2-16:1) ⇌ cardiolipin (1-16:1, 2-16:1, 3-16:0, 4-18:1) + 1-acylglycerophosphocholine (18:1)  (cytoplasm)
   Genes: TAZ1 [YPR140W]

86. CL (1-16:1, 2-16:1, 3-16:0, 4-18:1) phospholipase (3-position), mitochondrial membrane (r_2607)
   H2O + cardiolipin (1-16:1, 2-16:1, 3-16:0, 4-18:1) → H+ + palmitate + monolysocardiolipin (1-16:1, 2-16:1, 4-18:1)  (cytoplasm)
   Genes: CLD1 [YGR110W]

87. MLCL (1-16:1, 2-16:1, 4-16:1):PC (1-18:1, 2-16:1) acyltransferase, mitochondrial membrane (r_2735)
   monolysocardiolipin (1-16:1, 2-16:1, 4-16:1) + phosphatidylcholine (1-18:1, 2-16:1) ⇌ cardiolipin (1-16:1, 2-16:1, 3-16:1, 4-16:1) + 1-acylglycerophosphocholine (18:1)  (cytoplasm)
   Genes: TAZ1 [YPR140W]

88. MLCL (1-16:1, 2-16:1, 4-16:1):PC (1-18:1, 2-18:1) acyltransferase, mitochondrial membrane (r_2739)
   monolysocardiolipin (1-16:1, 2-16:1, 4-16:1) + phosphatidylcholine (1-18:1, 2-18:1) ⇌ cardiolipin (1-16:1, 2-16:1, 3-18:1, 4-16:1) + 1-acylglycerophosphocholine (18:1)  (cytoplasm)
   Genes: TAZ1 [YPR140W]

89. MLCL (1-18:1, 2-16:1, 4-18:1):PC (1-18:1, 2-16:1) acyltransferase, mitochondrial membrane (r_2775)
   monolysocardiolipin (1-18:1, 2-16:1, 4-18:1) + phosphatidylcholine (1-18:1, 2-16:1) ⇌ cardiolipin (1-18:1, 2-16:1, 3-16:1, 4-18:1) + 1-acylglycerophosphocholine (18:1)  (cytoplasm)
   Genes: TAZ1 [YPR140W]

90. lysoPC acyltransferase (1-18:1, 2-16:1), mitochondrial membrane (r_2818)
   1-acylglycerophosphocholine (18:1) + palmitoleoyl-CoA(4-) → phosphatidylcholine (1-18:1, 2-16:1) + coenzyme A  (cytoplasm)

91. lysoPC acyltransferase (1-18:1, 2-18:1), mitochondrial membrane (r_2819)
   1-acylglycerophosphocholine (18:1) + oleoyl-CoA → phosphatidylcholine (1-18:1, 2-18:1) + coenzyme A  (cytoplasm)

92. PG phospholipase C (1-18:0, 2-16:1), mitochondrial membrane (r_3100)
   H2O + phosphatidylglycerol (1-18:0, 2-16:1) → 2 H+ + glycerol 3-phosphate + diglyceride (1-18:0, 2-16:1)  (cytoplasm)
   Genes: PGC1 [YPL206C]
   Note: model.S(1588,1774) curated (PR #222)

93. PGP phosphatase (1-18:1, 2-16:1), mitochondrial membrane (r_2545)
   3-(3-sn-phosphatidyl)-sn-glycerol 1-phosphate (1-18:1, 2-16:1) + H2O → 2 H+ + phosphate + phosphatidylglycerol (1-18:1, 2-16:1)  (cytoplasm)
   Genes: GEP4 [YHR100C]
   Note: model.S(1588,1237) curated (PR #222)

94. CL synthase (1-16:0, 2-16:1, 3-18:1, 4-16:1), mitochondrial membrane (r_2551)
   CDP-diacylglycerol (1-16:0, 2-16:1) + phosphatidylglycerol (1-18:1, 2-16:1) → 2 H+ + CMP + cardiolipin (1-16:0, 2-16:1, 3-18:1, 4-16:1)  (cytoplasm)
   Genes: CRD1 [YDL142C]
   Note: model.S(1588,1243) curated (PR #222)

95. CL (1-16:0, 2-16:1, 3-18:1, 4-16:1) phospholipase (1-position), mitochondrial membrane (r_2587)
   H2O + cardiolipin (1-16:0, 2-16:1, 3-18:1, 4-16:1) → H+ + palmitate + monolysocardiolipin (2-16:1, 3-18:1, 4-16:1)  (cytoplasm)
   Genes: CLD1 [YGR110W]

96. PG phospholipase C (1-18:1, 2-16:1), mitochondrial membrane (r_3101)
   H2O + phosphatidylglycerol (1-18:1, 2-16:1) → 2 H+ + glycerol 3-phosphate + diglyceride (1-18:1, 2-16:1)  (cytoplasm)
   Genes: PGC1 [YPL206C]
   Note: model.S(1588,1775) curated (PR #222)

97. PGP phosphatase (1-16:1, 2-18:1), mitochondrial membrane (r_2547)
   3-(3-sn-phosphatidyl)-sn-glycerol 1-phosphate (1-16:1, 2-18:1) + H2O → 2 H+ + phosphate + phosphatidylglycerol (1-16:1, 2-18:1)  (cytoplasm)
   Genes: GEP4 [YHR100C]
   Note: model.S(1588,1239) curated (PR #222)

98. PG phospholipase C (1-16:1, 2-18:1), mitochondrial membrane (r_3103)
   H2O + phosphatidylglycerol (1-16:1, 2-18:1) → 2 H+ + glycerol 3-phosphate + diglyceride (1-16:1, 2-18:1)  (cytoplasm)
   Genes: PGC1 [YPL206C]
   Note: model.S(1588,1777) curated (PR #222)

99. CL (1-16:0, 2-16:1, 3-16:0, 4-16:1) phospholipase (1-position), mitochondrial membrane (r_2584)
   H2O + cardiolipin (1-16:0, 2-16:1, 3-16:0, 4-16:1) → H+ + monolysocardiolipin (2-16:1, 3-16:0, 4-16:1) + palmitate  (cytoplasm)
   Genes: CLD1 [YGR110W]

100. CL (1-16:0, 2-16:1, 3-16:1, 4-16:1) phospholipase (1-position), mitochondrial membrane (r_2585)
   H2O + cardiolipin (1-16:0, 2-16:1, 3-16:1, 4-16:1) → H+ + palmitate + monolysocardiolipin (2-16:1, 3-16:1, 4-16:1)  (cytoplasm)
   Genes: CLD1 [YGR110W]

101. CL (1-16:0, 2-16:1, 3-18:0, 4-16:1) phospholipase (1-position), mitochondrial membrane (r_2586)
   H2O + cardiolipin (1-16:0, 2-16:1, 3-18:0, 4-16:1) → H+ + palmitate + monolysocardiolipin (2-16:1, 3-18:0, 4-16:1)  (cytoplasm)
   Genes: CLD1 [YGR110W]

102. CL (1-16:0, 2-16:1, 3-16:0, 4-18:1) phospholipase (1-position), mitochondrial membrane (r_2588)
   H2O + cardiolipin (1-16:0, 2-16:1, 3-16:0, 4-18:1) → H+ + palmitate + monolysocardiolipin (2-16:1, 3-16:0, 4-18:1)  (cytoplasm)
   Genes: CLD1 [YGR110W]

103. CL (1-16:0, 2-16:1, 3-16:1, 4-18:1) phospholipase (1-position), mitochondrial membrane (r_2589)
   H2O + cardiolipin (1-16:0, 2-16:1, 3-16:1, 4-18:1) → H+ + palmitate + monolysocardiolipin (2-16:1, 3-16:1, 4-18:1)  (cytoplasm)
   Genes: CLD1 [YGR110W]

104. CL (1-18:0, 2-16:1, 3-16:0, 4-16:1) phospholipase (1-position), mitochondrial membrane (r_2590)
   H2O + cardiolipin (1-18:0, 2-16:1, 3-16:0, 4-16:1) → H+ + monolysocardiolipin (2-16:1, 3-16:0, 4-16:1) + stearate  (cytoplasm)
   Genes: CLD1 [YGR110W]

105. CL (1-18:0, 2-16:1, 3-16:1, 4-16:1) phospholipase (1-position), mitochondrial membrane (r_2591)
   H2O + cardiolipin (1-18:0, 2-16:1, 3-16:1, 4-16:1) → H+ + monolysocardiolipin (2-16:1, 3-16:1, 4-16:1) + stearate  (cytoplasm)
   Genes: CLD1 [YGR110W]

106. CL (1-18:0, 2-16:1, 3-18:0, 4-16:1) phospholipase (1-position), mitochondrial membrane (r_2592)
   H2O + cardiolipin (1-18:0, 2-16:1, 3-18:0, 4-16:1) → H+ + monolysocardiolipin (2-16:1, 3-18:0, 4-16:1) + stearate  (cytoplasm)
   Genes: CLD1 [YGR110W]

107. CL (1-18:0, 2-16:1, 3-16:0, 4-18:1) phospholipase (1-position), mitochondrial membrane (r_2594)
   H2O + cardiolipin (1-18:0, 2-16:1, 3-16:0, 4-18:1) → H+ + monolysocardiolipin (2-16:1, 3-16:0, 4-18:1) + stearate  (cytoplasm)
   Genes: CLD1 [YGR110W]

108. CL (1-18:0, 2-16:1, 3-16:1, 4-18:1) phospholipase (1-position), mitochondrial membrane (r_2595)
   H2O + cardiolipin (1-18:0, 2-16:1, 3-16:1, 4-18:1) → H+ + monolysocardiolipin (2-16:1, 3-16:1, 4-18:1) + stearate  (cytoplasm)
   Genes: CLD1 [YGR110W]

109. CL (1-16:0, 2-18:1, 3-16:0, 4-16:1) phospholipase (1-position), mitochondrial membrane (r_2596)
   H2O + cardiolipin (1-16:0, 2-18:1, 3-16:0, 4-16:1) → H+ + palmitate + monolysocardiolipin (2-18:1, 3-16:0, 4-16:1)  (cytoplasm)
   Genes: CLD1 [YGR110W]

110. CL (1-16:0, 2-18:1, 3-16:1, 4-16:1) phospholipase (1-position), mitochondrial membrane (r_2597)
   H2O + cardiolipin (1-16:0, 2-18:1, 3-16:1, 4-16:1) → H+ + palmitate + monolysocardiolipin (2-18:1, 3-16:1, 4-16:1)  (cytoplasm)
   Genes: CLD1 [YGR110W]

111. CL (1-16:0, 2-18:1, 3-18:0, 4-16:1) phospholipase (1-position), mitochondrial membrane (r_2598)
   H2O + cardiolipin (1-16:0, 2-18:1, 3-18:0, 4-16:1) → H+ + palmitate + monolysocardiolipin (2-18:1, 3-18:0, 4-16:1)  (cytoplasm)
   Genes: CLD1 [YGR110W]

112. CL (1-16:0, 2-18:1, 3-18:1, 4-16:1) phospholipase (1-position), mitochondrial membrane (r_2599)
   H2O + cardiolipin (1-16:0, 2-18:1, 3-18:1, 4-16:1) → H+ + palmitate + monolysocardiolipin (2-18:1, 3-18:1, 4-16:1)  (cytoplasm)
   Genes: CLD1 [YGR110W]

113. CL (1-16:0, 2-18:1, 3-16:1, 4-18:1) phospholipase (1-position), mitochondrial membrane (r_2601)
   H2O + cardiolipin (1-16:0, 2-18:1, 3-16:1, 4-18:1) → H+ + palmitate + monolysocardiolipin (2-18:1, 3-16:1, 4-18:1)  (cytoplasm)
   Genes: CLD1 [YGR110W]

114. CL (1-16:0, 2-16:1, 3-16:0, 4-16:1) phospholipase (3-position), mitochondrial membrane (r_2602)
   H2O + cardiolipin (1-16:0, 2-16:1, 3-16:0, 4-16:1) → H+ + palmitate + monolysocardiolipin (1-16:0, 2-16:1, 4-16:1)  (cytoplasm)
   Genes: CLD1 [YGR110W]

115. CL (1-16:0, 2-16:1, 3-18:0, 4-16:1) phospholipase (3-position), mitochondrial membrane (r_2603)
   H2O + cardiolipin (1-16:0, 2-16:1, 3-18:0, 4-16:1) → H+ + stearate + monolysocardiolipin (1-16:0, 2-16:1, 4-16:1)  (cytoplasm)
   Genes: CLD1 [YGR110W]

116. CL (1-16:0, 2-16:1, 3-16:0, 4-18:1) phospholipase (3-position), mitochondrial membrane (r_2604)
   H2O + cardiolipin (1-16:0, 2-16:1, 3-16:0, 4-18:1) → H+ + palmitate + monolysocardiolipin (1-16:0, 2-16:1, 4-18:1)  (cytoplasm)
   Genes: CLD1 [YGR110W]

117. CL (1-16:1, 2-16:1, 3-16:0, 4-16:1) phospholipase (3-position), mitochondrial membrane (r_2605)
   H2O + cardiolipin (1-16:1, 2-16:1, 3-16:0, 4-16:1) → H+ + palmitate + monolysocardiolipin (1-16:1, 2-16:1, 4-16:1)  (cytoplasm)
   Genes: CLD1 [YGR110W]

118. CL (1-16:1, 2-16:1, 3-18:0, 4-16:1) phospholipase (3-position), mitochondrial membrane (r_2606)
   H2O + cardiolipin (1-16:1, 2-16:1, 3-18:0, 4-16:1) → H+ + stearate + monolysocardiolipin (1-16:1, 2-16:1, 4-16:1)  (cytoplasm)
   Genes: CLD1 [YGR110W]

119. CL (1-18:0, 2-16:1, 3-16:0, 4-16:1) phospholipase (3-position), mitochondrial membrane (r_2608)
   H2O + cardiolipin (1-18:0, 2-16:1, 3-16:0, 4-16:1) → H+ + palmitate + monolysocardiolipin (1-18:0, 2-16:1, 4-16:1)  (cytoplasm)
   Genes: CLD1 [YGR110W]

120. CL (1-18:0, 2-16:1, 3-18:0, 4-16:1) phospholipase (3-position), mitochondrial membrane (r_2609)
   H2O + cardiolipin (1-18:0, 2-16:1, 3-18:0, 4-16:1) → H+ + stearate + monolysocardiolipin (1-18:0, 2-16:1, 4-16:1)  (cytoplasm)
   Genes: CLD1 [YGR110W]

121. CL (1-18:0, 2-16:1, 3-16:0, 4-18:1) phospholipase (3-position), mitochondrial membrane (r_2610)
   H2O + cardiolipin (1-18:0, 2-16:1, 3-16:0, 4-18:1) → H+ + palmitate + monolysocardiolipin (1-18:0, 2-16:1, 4-18:1)  (cytoplasm)
   Genes: CLD1 [YGR110W]

122. CL (1-18:1, 2-16:1, 3-16:0, 4-16:1) phospholipase (3-position), mitochondrial membrane (r_2611)
   H2O + cardiolipin (1-18:1, 2-16:1, 3-16:0, 4-16:1) → H+ + palmitate + monolysocardiolipin (1-18:1, 2-16:1, 4-16:1)  (cytoplasm)
   Genes: CLD1 [YGR110W]

123. CL (1-18:1, 2-16:1, 3-16:0, 4-18:1) phospholipase (3-position), mitochondrial membrane (r_2613)
   H2O + cardiolipin (1-18:1, 2-16:1, 3-16:0, 4-18:1) → H+ + palmitate + monolysocardiolipin (1-18:1, 2-16:1, 4-18:1)  (cytoplasm)
   Genes: CLD1 [YGR110W]

124. CL (1-16:0, 2-18:1, 3-16:0, 4-16:1) phospholipase (3-position), mitochondrial membrane (r_2614)
   H2O + cardiolipin (1-16:0, 2-18:1, 3-16:0, 4-16:1) → H+ + palmitate + monolysocardiolipin (1-16:0, 2-18:1, 4-16:1)  (cytoplasm)
   Genes: CLD1 [YGR110W]

125. CL (1-16:0, 2-18:1, 3-18:0, 4-16:1) phospholipase (3-position), mitochondrial membrane (r_2615)
   H2O + cardiolipin (1-16:0, 2-18:1, 3-18:0, 4-16:1) → H+ + stearate + monolysocardiolipin (1-16:0, 2-18:1, 4-16:1)  (cytoplasm)
   Genes: CLD1 [YGR110W]

126. CL (1-16:1, 2-18:1, 3-16:0, 4-16:1) phospholipase (3-position), mitochondrial membrane (r_2617)
   H2O + cardiolipin (1-16:1, 2-18:1, 3-16:0, 4-16:1) → H+ + palmitate + monolysocardiolipin (1-16:1, 2-18:1, 4-16:1)  (cytoplasm)
   Genes: CLD1 [YGR110W]

127. CL (1-16:1, 2-18:1, 3-18:0, 4-16:1) phospholipase (3-position), mitochondrial membrane (r_2618)
   H2O + cardiolipin (1-16:1, 2-18:1, 3-18:0, 4-16:1) → H+ + stearate + monolysocardiolipin (1-16:1, 2-18:1, 4-16:1)  (cytoplasm)
   Genes: CLD1 [YGR110W]

128. lysoPC acyltransferase (1-16:1, 2-16:1), mitochondrial membrane (r_2814)
   1-acylglycerophosphocholine (16:1) + palmitoleoyl-CoA(4-) → phosphatidylcholine (1-16:1, 2-16:1) + coenzyme A  (cytoplasm)

129. lysoPC acyltransferase (1-16:1, 2-18:1), mitochondrial membrane (r_2815)
   1-acylglycerophosphocholine (16:1) + oleoyl-CoA → phosphatidylcholine (1-16:1, 2-18:1) + coenzyme A  (cytoplasm)

130. PC phospholipase B (1-18:1, 2-16:1), ER membrane (r_3025)
   H2O + phosphatidylcholine (1-18:1, 2-16:1) → H+ + palmitoleate + 1-acylglycerophosphocholine (18:1)  (cytoplasm)
   Genes: NTE1 [YML059C]

131. LPC phospholipase B (18:1), ER membrane (r_3033)
   H2O + 1-acylglycerophosphocholine (18:1) → H+ + oleate + sn-glycero-3-phosphocholine  (cytoplasm)
   Genes: NTE1 [YML059C]

132. PC phospholipase B (1-16:1, 2-18:1), ER membrane (r_3027)
   H2O + phosphatidylcholine (1-16:1, 2-18:1) → H+ + oleate + 1-acylglycerophosphocholine (16:1)  (cytoplasm)
   Genes: NTE1 [YML059C]

133. PC phospholipase B (1-18:0, 2-18:1), ER membrane (r_3028)
   H2O + phosphatidylcholine (1-18:0, 2-18:1) → H+ + oleate + 1-acylglycerophosphocholine (18:0)  (cytoplasm)
   Genes: NTE1 [YML059C]

134. PC phospholipase B (1-18:1, 2-18:1), ER membrane (r_3029)
   H2O + phosphatidylcholine (1-18:1, 2-18:1) → H+ + oleate + 1-acylglycerophosphocholine (18:1)  (cytoplasm)
   Genes: NTE1 [YML059C]

135. PC phospholipase B (1-16:0, 2-18:1), cell envelope (r_3038)
   H2O + phosphatidylcholine (1-16:0, 2-18:1) → H+ + 1-acylglycerophosphocholine (16:0) + oleate  (cytoplasm)
   Genes: PLB1 [YMR008C]

136. PI phospholipase B (1-16:0, 2-16:1), cell envelope (r_3070)
   1-phosphatidyl-1D-myo-inositol (1-16:0, 2-16:1) + H2O → H+ + palmitoleate + 1-acylglycerophosphoinositol (16:0)  (cytoplasm)
   Genes: PLB3 [YOL011W]

137. PI phospholipase B (1-18:0, 2-18:1), cell envelope (r_3076)
   1-phosphatidyl-1D-myo-inositol (1-18:0, 2-18:1) + H2O → H+ + oleate + 1-acylglycerophosphoinositol (18:0)  (cytoplasm)
   Genes: PLB3 [YOL011W]

138. PI phospholipase B (1-18:1, 2-18:1), cell envelope (r_3077)
   1-phosphatidyl-1D-myo-inositol (1-18:1, 2-18:1) + H2O → H+ + oleate + 1-acylglycerophosphoinositol (18:1)  (cytoplasm)
   Genes: PLB3 [YOL011W]

139. LPI phospholipase B (18:1), cell envelope (r_3081)
   H2O + 1-acylglycerophosphoinositol (18:1) → 2 H+ + oleate + 1-(sn-glycero-3-phospho)-1D-myo-inositol  (cytoplasm)
   Genes: PLB3 [YOL011W]
   Note: model.S(600,1755) curated (PR #222)

140. PC phospholipase D (1-16:0, 2-18:1), cell envelope (r_3108)
   H+ + H2O + phosphatidylcholine (1-16:0, 2-18:1) → choline + phosphatidate (1-16:0, 2-18:1)  (cytoplasm)
   Genes: SPO14 [YKR031C]
   Note: model.S(600,1782) curated (PR #222)

141. PC phospholipase D (1-18:0, 2-18:1), cell envelope (r_3110)
   H+ + H2O + phosphatidylcholine (1-18:0, 2-18:1) → choline + phosphatidate (1-18:0, 2-18:1)  (cytoplasm)
   Genes: SPO14 [YKR031C]
   Note: model.S(600,1784) curated (PR #222)